One subsystem of Listeria_grayi_DSM_20601 (opencobra/cobratoolbox), a genome-scale metabolic model of Listeria grayi DSM 20601: 132 reactions and 13 genes.

1. 2-methylpropionyl-ACPmalonyl-[acyl-carrier-protein] C-acyltransferase (decarboxylating)
   H+ + Malonyl-[acyl-carrier protein] + 2-methylpropionyl-ACP,isobutyryl-ACP → acyl carrier protein + CO2 + 4-methyl-3-oxo-pentanoyl-ACP  (cytosol)
   Genes: (525367.9.peg.1416 and 525367.9.peg.718) or (525367.9.peg.718 and 525367.9.peg.719)

2. 4-methyl-3-oxo-pentanoyl-ACPNADP+ oxidoreductase
   H+ + NADPH + 4-methyl-3-oxo-pentanoyl-ACP ⇌ NADP+ + 4-methyl-3-hydroxy-pentanoyl-ACP  (cytosol)
   Genes: 525367.9.peg.1046 or 525367.9.peg.1096 or 525367.9.peg.1439 or 525367.9.peg.2038 or 525367.9.peg.2120 or 525367.9.peg.492 or 525367.9.peg.803

3. 4-methyl-3-hydroxy-pentanoyl-ACP hydro-lyase
   4-methyl-3-hydroxy-pentanoyl-ACP → H2O + 4-methyl-trans-pent-2-enoyl-ACP  (cytosol)
   Genes: 525367.9.peg.2197

4. 4mtpent2eACP[c][e]:nad[c]P+ oxidoreductase (A-specific)
   H+ + NADPH + 4-methyl-trans-pent-2-enoyl-ACP → NADP+ + 4-methyl-pentanoyl-ACP  (cytosol)
   Genes: 525367.9.peg.2390

5. 4-methyl-pentanoyl-ACPmalonyl-[acyl-carrier-protein] C-acyltransferase (decarboxylating)
   H+ + Malonyl-[acyl-carrier protein] + 4-methyl-pentanoyl-ACP → acyl carrier protein + CO2 + 6-methyl-3-oxo-heptanoyl-ACP  (cytosol)
   Genes: (525367.9.peg.1416 and 525367.9.peg.718) or (525367.9.peg.718 and 525367.9.peg.719)

6. 6-methyl-3-oxo-heptanoyl-ACPNADP+ oxidoreductase
   H+ + NADPH + 6-methyl-3-oxo-heptanoyl-ACP ⇌ NADP+ + 6-methyl-3-hydroxy-heptanoyl-ACP  (cytosol)
   Genes: 525367.9.peg.1046 or 525367.9.peg.1096 or 525367.9.peg.1439 or 525367.9.peg.2038 or 525367.9.peg.2120 or 525367.9.peg.492 or 525367.9.peg.803

7. 6-methyl-3-hydroxy-heptanoyl-ACP hydro-lyase
   6-methyl-3-hydroxy-heptanoyl-ACP → H2O + 6-methyl-trans-hept-2-enoyl-ACP  (cytosol)
   Genes: 525367.9.peg.2197

8. 6mthept2eACP[c][e]:nad[c]P+ oxidoreductase (A-specific)
   H+ + NADPH + 6-methyl-trans-hept-2-enoyl-ACP → NADP+ + 6-methyl-heptanoyl-ACP  (cytosol)
   Genes: 525367.9.peg.2390

9. 6-methyl-heptanoyl-ACPmalonyl-[acyl-carrier-protein] C-acyltransferase (decarboxylating)
   H+ + Malonyl-[acyl-carrier protein] + 6-methyl-heptanoyl-ACP → acyl carrier protein + CO2 + 8-methyl-3-oxo-nonanoyl-ACP  (cytosol)
   Genes: (525367.9.peg.1416 and 525367.9.peg.718) or (525367.9.peg.718 and 525367.9.peg.719)

10. 8-methyl-3-oxo-nonanoyl-ACPNADP+ oxidoreductase
   H+ + NADPH + 8-methyl-3-oxo-nonanoyl-ACP ⇌ NADP+ + 8-methyl-3-hydroxy-nonanoyl-ACP  (cytosol)
   Genes: 525367.9.peg.1046 or 525367.9.peg.1096 or 525367.9.peg.1439 or 525367.9.peg.2038 or 525367.9.peg.2120 or 525367.9.peg.492 or 525367.9.peg.803

11. 8-methyl-3-hydroxy-nonanoyl-ACP hydro-lyase
   8-methyl-3-hydroxy-nonanoyl-ACP → H2O + 8-methyl-trans-non-2-enoyl-ACP  (cytosol)
   Genes: 525367.9.peg.2197

12. 8mtnon2eACP[c][e]:nad[c]P+ oxidoreductase (A-specific)
   H+ + NADPH + 8-methyl-trans-non-2-enoyl-ACP → NADP+ + 8-methyl-nonanoyl-ACP  (cytosol)
   Genes: 525367.9.peg.2390

13. 8-methyl-nonanoyl-ACPmalonyl-[acyl-carrier-protein] C-acyltransferase (decarboxylating)
   H+ + Malonyl-[acyl-carrier protein] + 8-methyl-nonanoyl-ACP → acyl carrier protein + CO2 + 10-methyl-3-oxo-undecanoyl-ACP  (cytosol)
   Genes: (525367.9.peg.1416 and 525367.9.peg.718) or (525367.9.peg.718 and 525367.9.peg.719)

14. 10-methyl-3-oxo-undecanoyl-ACPNADP+ oxidoreductase
   H+ + NADPH + 10-methyl-3-oxo-undecanoyl-ACP ⇌ NADP+ + 10-methyl-3-hydroxy-undecanoyl-ACP  (cytosol)
   Genes: 525367.9.peg.1046 or 525367.9.peg.1096 or 525367.9.peg.1439 or 525367.9.peg.2038 or 525367.9.peg.2120 or 525367.9.peg.492 or 525367.9.peg.803

15. 10-methyl-3-hydroxy-undecanoyl-ACP hydro-lyase
   10-methyl-3-hydroxy-undecanoyl-ACP → H2O + 10-methyl-trans-undec-2-enoyl-ACP  (cytosol)
   Genes: 525367.9.peg.2197

16. 10mtundec2eACP[c][e]:nad[c]P+ oxidoreductase (A-specific)
   H+ + NADPH + 10-methyl-trans-undec-2-enoyl-ACP → NADP+ + 10-methyl-undecanoyl-ACP  (cytosol)
   Genes: 525367.9.peg.2390

17. 10-methyl-undecanoyl-ACPmalonyl-[acyl-carrier-protein] C-acyltransferase (decarboxylating)
   H+ + Malonyl-[acyl-carrier protein] + 10-methyl-undecanoyl-ACP → acyl carrier protein + CO2 + 12-methyl-3-oxo-tridecanoyl-ACP  (cytosol)
   Genes: (525367.9.peg.1416 and 525367.9.peg.718) or (525367.9.peg.718 and 525367.9.peg.719)

18. 12-methyl-3-oxo-tridecanoyl-ACPNADP+ oxidoreductase
   H+ + NADPH + 12-methyl-3-oxo-tridecanoyl-ACP ⇌ NADP+ + 12-methyl-3-hydroxy-tridecanoyl-ACP  (cytosol)
   Genes: 525367.9.peg.1046 or 525367.9.peg.1096 or 525367.9.peg.1439 or 525367.9.peg.2038 or 525367.9.peg.2120 or 525367.9.peg.492 or 525367.9.peg.803

19. 12-methyl-3-hydroxy-tridecanoyl-ACP hydro-lyase
   12-methyl-3-hydroxy-tridecanoyl-ACP → H2O + 12-methyl-trans-tridec-2-enoyl-ACP  (cytosol)
   Genes: 525367.9.peg.2197

20. 12mttritec2eACP[c][e]:nad[c]P+ oxidoreductase (A-specific)
   H+ + NADPH + 12-methyl-trans-tridec-2-enoyl-ACP → NADP+ + 12-methyl-tridecanoyl-ACP  (cytosol)
   Genes: 525367.9.peg.2390

21. 12-methyl-tridecanoyl-ACPmalonyl-[acyl-carrier-protein] C-acyltransferase (decarboxylating)
   H+ + Malonyl-[acyl-carrier protein] + 12-methyl-tridecanoyl-ACP → acyl carrier protein + CO2 + 14-methyl-3-oxo-pentadecanoyl-ACP  (cytosol)
   Genes: (525367.9.peg.1416 and 525367.9.peg.718) or (525367.9.peg.718 and 525367.9.peg.719)

22. 14-methyl-3-oxo-pentadecanoyl-ACPNADP+ oxidoreductase
   H+ + NADPH + 14-methyl-3-oxo-pentadecanoyl-ACP ⇌ NADP+ + 14-methyl-3-hydroxy-pentadecanoyl-ACP  (cytosol)
   Genes: 525367.9.peg.1046 or 525367.9.peg.1096 or 525367.9.peg.1439 or 525367.9.peg.2038 or 525367.9.peg.2120 or 525367.9.peg.492 or 525367.9.peg.803

23. 14-methyl-3-hydroxy-pentadecanoyl-ACP hydro-lyase
   14-methyl-3-hydroxy-pentadecanoyl-ACP → H2O + 14-methyl-trans-pentadec-2-enoyl-ACP  (cytosol)
   Genes: 525367.9.peg.2197

24. 14mtpentdec2eACP[c][e]:nad[c]P+ oxidoreductase (A-specific)
   H+ + NADPH + 14-methyl-trans-pentadec-2-enoyl-ACP → NADP+ + 14-methyl-pentadecanoyl-ACP  (cytosol)
   Genes: 525367.9.peg.2390

25. 14-methyl-trans-pentadec-2-enoyl-ACPNAD+ oxidoreductase (A-specific)
   H+ + 14-methyl-trans-pentadec-2-enoyl-ACP + NADH → NAD+ + 14-methyl-pentadecanoyl-ACP  (cytosol)
   Genes: 525367.9.peg.981

26. acyl-[acyl-carrier-protein] synthetase  (n-C12:0), EC 6.2.1.
   acyl carrier protein + ATP + laurate → Dodecanoyl-ACP (n-C12:0ACP) + AMP + Diphosphate  (cytosol)

27. 3-oxoacyl-[acyl-carrier-protein] synthase (n-C14:0), EC 2.3.1.86
   H+ + Malonyl-[acyl-carrier protein] + Dodecanoyl-ACP (n-C12:0ACP) → acyl carrier protein + CO2 + 3-Oxotetradecanoyl-[acyl-carrier protein]  (cytosol)
   Genes: (525367.9.peg.1416 and 525367.9.peg.718) or (525367.9.peg.718 and 525367.9.peg.719)

28. 3-oxoacyl-[acyl-carrier-protein] reductase (n-C14:0), EC 1.1.1.100, 2.3.1.-, 2.3.1.85
   H+ + NADPH + 3-Oxotetradecanoyl-[acyl-carrier protein] ⇌ NADP+ + (R)-3-Hydroxytetradecanoyl-[acyl-carrier protein]  (cytosol)
   Genes: 525367.9.peg.1046 or 525367.9.peg.1096 or 525367.9.peg.1439 or 525367.9.peg.2038 or 525367.9.peg.2120 or 525367.9.peg.492 or 525367.9.peg.803

29. 3-hydroxyacyl-[acyl-carrier-protein] dehydratase (n-C14:0), EC 2.3.1.-, 2.3.1.85, 2.3.1.86
   (R)-3-Hydroxytetradecanoyl-[acyl-carrier protein] → H2O + trans-Tetradec-2-enoyl-[acyl-carrier protein]  (cytosol)
   Genes: 525367.9.peg.2197

30. enoyl-[acyl-carrier-protein] reductase (NADH) (n-C14:0), EC 2.3.1.-
   H+ + trans-Tetradec-2-enoyl-[acyl-carrier protein] + NADH → Myristoyl-ACP (n-C14:0ACP) + NAD+  (cytosol)
   Genes: 525367.9.peg.981

31. 3-oxoacyl-[acyl-carrier-protein] synthase (n-C16:0), EC 2.3.1.86
   H+ + Malonyl-[acyl-carrier protein] + Myristoyl-ACP (n-C14:0ACP) → acyl carrier protein + CO2 + 3-Oxohexadecanoyl-[acyl-carrier protein]  (cytosol)
   Genes: (525367.9.peg.1416 and 525367.9.peg.718) or (525367.9.peg.718 and 525367.9.peg.719)

32. 3-oxoacyl-[acyl-carrier-protein] reductase (n-C16:0), EC 1.1.1.100, 2.3.1.-, 2.3.1.85
   H+ + NADPH + 3-Oxohexadecanoyl-[acyl-carrier protein] ⇌ NADP+ + R-3-hydroxypalmitoyl-[acyl-carrier protein]  (cytosol)
   Genes: 525367.9.peg.1046 or 525367.9.peg.1096 or 525367.9.peg.1439 or 525367.9.peg.2038 or 525367.9.peg.2120 or 525367.9.peg.492 or 525367.9.peg.803

33. 3-hydroxyacyl-[acyl-carrier-protein] dehydratase (n-C16:0), EC 2.3.1.-, 2.3.1.85, 2.3.1.86
   R-3-hydroxypalmitoyl-[acyl-carrier protein] → H2O + trans-Hexadec-2-enoyl-[acyl-carrier protein]  (cytosol)
   Genes: 525367.9.peg.2197

34. enoyl-[acyl-carrier-protein] reductase (NADH) (n-C16:0), EC 1.3.1.9
   H+ + trans-Hexadec-2-enoyl-[acyl-carrier protein] + NADH → Palmitoyl-ACP (n-C16:0ACP) + NAD+  (cytosol)
   Genes: 525367.9.peg.981

35. 3-oxoacyl-[acyl-carrier-protein] synthase (n-C18:0), EC 2.3.1.41
   H+ + Malonyl-[acyl-carrier protein] + Palmitoyl-ACP (n-C16:0ACP) → acyl carrier protein + CO2 + 3-Oxooctadecanoyl-[acyl-carrier protein]  (cytosol)
   Genes: (525367.9.peg.1416 and 525367.9.peg.718) or (525367.9.peg.718 and 525367.9.peg.719)

36. 3-oxoacyl-[acyl-carrier-protein] reductase (n-C18:0), EC 1.1.1.100
   H+ + NADPH + 3-Oxooctadecanoyl-[acyl-carrier protein] ⇌ NADP+ + (R)-3-Hydroxyoctadecanoyl-[acyl-carrier protein]  (cytosol)
   Genes: 525367.9.peg.1046 or 525367.9.peg.1096 or 525367.9.peg.1439 or 525367.9.peg.2038 or 525367.9.peg.2120 or 525367.9.peg.492 or 525367.9.peg.803

37. 3-hydroxyacyl-[acyl-carrier-protein] dehydratase (n-C18:0), EC 2.3.1.-, 4.2.1.-, 4.2.1.61
   (R)-3-Hydroxyoctadecanoyl-[acyl-carrier protein] → H2O + trans-octadec-2-enoyl-[acyl-carrier protein]  (cytosol)
   Genes: 525367.9.peg.2197

38. enoyl-[acyl-carrier-protein] reductase (NADH) (n-C18:0), EC 1.3.1.9
   H+ + trans-octadec-2-enoyl-[acyl-carrier protein] + NADH → NAD+ + Octadecanoyl-ACP (n-C18:0ACP)  (cytosol)
   Genes: 525367.9.peg.981

39. enoyl-[acyl-carrier-protein] reductase (NADPH) (n-C18:0), EC 1.3.1.10
   H+ + NADPH + trans-octadec-2-enoyl-[acyl-carrier protein] → NADP+ + Octadecanoyl-ACP (n-C18:0ACP)  (cytosol)
   Genes: 525367.9.peg.2390

40. enoyl-[acyl-carrier-protein] reductase (NADPH) (n-C16:0), EC 1.3.1.10
   H+ + NADPH + trans-Hexadec-2-enoyl-[acyl-carrier protein] → NADP+ + Palmitoyl-ACP (n-C16:0ACP)  (cytosol)
   Genes: 525367.9.peg.2390

41. 3-hydroxy-palmetoyl-ACP synthesis
   2 H+ + NADPH + Malonyl-[acyl-carrier protein] + Myristoyl-ACP (n-C14:0ACP) → NADP+ + acyl carrier protein + R-3-hydroxypalmitoyl-[acyl-carrier protein] + CO2  (cytosol)

42. enoyl-[acyl-carrier-protein] reductase (NADPH) (n-C14:0), EC 2.3.1.86
   H+ + NADPH + trans-Tetradec-2-enoyl-[acyl-carrier protein] → NADP+ + Myristoyl-ACP (n-C14:0ACP)  (cytosol)
   Genes: 525367.9.peg.2390

43. 12-methyl-trans-tridec-2-enoyl-ACPNAD+ oxidoreductase (A-specific)
   H+ + 12-methyl-trans-tridec-2-enoyl-ACP + NADH → 12-methyl-tridecanoyl-ACP + NAD+  (cytosol)
   Genes: 525367.9.peg.981

44. 10-methyl-trans-undec-2-enoyl-ACPNAD+ oxidoreductase (A-specific)
   H+ + 10-methyl-trans-undec-2-enoyl-ACP + NADH → 10-methyl-undecanoyl-ACP + NAD+  (cytosol)
   Genes: 525367.9.peg.981

45. 8-methyl-trans-non-2-enoyl-ACPNAD+ oxidoreductase (A-specific)
   H+ + 8-methyl-trans-non-2-enoyl-ACP + NADH → 8-methyl-nonanoyl-ACP + NAD+  (cytosol)
   Genes: 525367.9.peg.981

46. 6-methyl-trans-hept-2-enoyl-ACPNAD+ oxidoreductase (A-specific)
   H+ + 6-methyl-trans-hept-2-enoyl-ACP + NADH → 6-methyl-heptanoyl-ACP + NAD+  (cytosol)
   Genes: 525367.9.peg.981

47. 4-methyl-trans-pent-2-enoyl-ACPNAD+ oxidoreductase (A-specific)
   H+ + 4-methyl-trans-pent-2-enoyl-ACP + NADH → 4-methyl-pentanoyl-ACP + NAD+  (cytosol)
   Genes: 525367.9.peg.981

48. 3-methylbutanoyl-ACPmalonyl-[acyl-carrier-protein] C-acyltransferase (decarboxylating)
   H+ + Malonyl-[acyl-carrier protein] + 3-methylbutanoyl-ACP,isovaleryl-ACP → acyl carrier protein + CO2 + 5-methyl-3-oxo-hexanoyl-ACP  (cytosol)
   Genes: (525367.9.peg.1416 and 525367.9.peg.718) or (525367.9.peg.718 and 525367.9.peg.719)

49. 5-methyl-3-oxo-hexanoyl-ACPNADP+ oxidoreductase
   H+ + NADPH + 5-methyl-3-oxo-hexanoyl-ACP ⇌ NADP+ + 5-methyl-3-hydroxy-hexanoyl-ACP  (cytosol)
   Genes: 525367.9.peg.1046 or 525367.9.peg.1096 or 525367.9.peg.1439 or 525367.9.peg.2038 or 525367.9.peg.2120 or 525367.9.peg.492 or 525367.9.peg.803

50. 5-methyl-3-hydroxy-hexanoyl-ACP hydro-lyase
   5-methyl-3-hydroxy-hexanoyl-ACP → H2O + 5-methyl-trans-hex-2-enoyl-ACP  (cytosol)
   Genes: 525367.9.peg.2197

51. 5mthex2eACP[c][e]:nad[c]P+ oxidoreductase (A-specific)
   H+ + NADPH + 5-methyl-trans-hex-2-enoyl-ACP → NADP+ + 5-methyl-hexanoyl-ACP  (cytosol)
   Genes: 525367.9.peg.2390

52. 5-methyl-hexanoyl-ACPmalonyl-[acyl-carrier-protein] C-acyltransferase (decarboxylating)
   H+ + Malonyl-[acyl-carrier protein] + 5-methyl-hexanoyl-ACP → acyl carrier protein + CO2 + 7-methyl-3-oxo-octanoyl-ACP  (cytosol)
   Genes: (525367.9.peg.1416 and 525367.9.peg.718) or (525367.9.peg.718 and 525367.9.peg.719)

53. 7-methyl-3-oxo-octanoyl-ACPNADP+ oxidoreductase
   H+ + NADPH + 7-methyl-3-oxo-octanoyl-ACP ⇌ NADP+ + 7-methyl-3-hydroxy-octanoyl-ACP  (cytosol)
   Genes: 525367.9.peg.1046 or 525367.9.peg.1096 or 525367.9.peg.1439 or 525367.9.peg.2038 or 525367.9.peg.2120 or 525367.9.peg.492 or 525367.9.peg.803

54. 7-methyl-3-hydroxy-octanoyl-ACP hydro-lyase
   7-methyl-3-hydroxy-octanoyl-ACP → H2O + 7-methyl-trans-oct-2-enoyl-ACP  (cytosol)
   Genes: 525367.9.peg.2197

55. 7mtoct2eACP[c][e]:nad[c]P+ oxidoreductase (A-specific)
   H+ + NADPH + 7-methyl-trans-oct-2-enoyl-ACP → NADP+ + 7-methyl-octanoyl-ACP  (cytosol)
   Genes: 525367.9.peg.2390

56. 7-methyl-octanoyl-ACPmalonyl-[acyl-carrier-protein] C-acyltransferase (decarboxylating)
   H+ + Malonyl-[acyl-carrier protein] + 7-methyl-octanoyl-ACP → acyl carrier protein + CO2 + 9-methyl-3-oxo-decanoyl-ACP  (cytosol)
   Genes: (525367.9.peg.1416 and 525367.9.peg.718) or (525367.9.peg.718 and 525367.9.peg.719)

57. 9-methyl-3-oxo-decanoyl-ACPNADP+ oxidoreductase
   H+ + NADPH + 9-methyl-3-oxo-decanoyl-ACP ⇌ NADP+ + 9-methyl-3-hydroxy-decanoyl-ACP  (cytosol)
   Genes: 525367.9.peg.1046 or 525367.9.peg.1096 or 525367.9.peg.1439 or 525367.9.peg.2038 or 525367.9.peg.2120 or 525367.9.peg.492 or 525367.9.peg.803

58. 9-methyl-3-hydroxy-decanoyl-ACP hydro-lyase
   9-methyl-3-hydroxy-decanoyl-ACP → H2O + 9-methyl-trans-dec-2-enoyl-ACP  (cytosol)
   Genes: 525367.9.peg.2197

59. 9mtdec2eACP[c][e]:nad[c]P+ oxidoreductase (A-specific
   H+ + NADPH + 9-methyl-trans-dec-2-enoyl-ACP → NADP+ + 9-methyl-decanoyl-ACP  (cytosol)
   Genes: 525367.9.peg.2390

60. 9-methyl-decanoyl-ACPmalonyl-[acyl-carrier-protein] C-acyltransferase (decarboxylating)
   H+ + Malonyl-[acyl-carrier protein] + 9-methyl-decanoyl-ACP → acyl carrier protein + CO2 + 11-methyl-3-oxo-dodecanoyl-ACP  (cytosol)
   Genes: (525367.9.peg.1416 and 525367.9.peg.718) or (525367.9.peg.718 and 525367.9.peg.719)

61. 11-methyl-3-oxo-dodecanoyl-ACPNADP+ oxidoreductase
   H+ + NADPH + 11-methyl-3-oxo-dodecanoyl-ACP ⇌ NADP+ + 11-methyl-3-hydroxy-dodecanoyl-ACP  (cytosol)
   Genes: 525367.9.peg.1046 or 525367.9.peg.1096 or 525367.9.peg.1439 or 525367.9.peg.2038 or 525367.9.peg.2120 or 525367.9.peg.492 or 525367.9.peg.803

62. 11-methyl-3-hydroxy-dodecanoyl-ACP hydro-lyase
   11-methyl-3-hydroxy-dodecanoyl-ACP → H2O + 11-methyl-trans-dodec-2-enoyl-ACP  (cytosol)
   Genes: 525367.9.peg.2197

63. 11mtddec2eACP[c][e]:nad[c]P+ oxidoreductase (A-specific)
   H+ + NADPH + 11-methyl-trans-dodec-2-enoyl-ACP → NADP+ + 11-methyl-dodecanoyl-ACP  (cytosol)
   Genes: 525367.9.peg.2390

64. 11-methyl-dodecanoyl-ACPmalonyl-[acyl-carrier-protein] C-acyltransferase (decarboxylating)
   H+ + Malonyl-[acyl-carrier protein] + 11-methyl-dodecanoyl-ACP → acyl carrier protein + CO2 + 13-methyl-3-oxo-tetra-decanoyl-ACP  (cytosol)
   Genes: (525367.9.peg.1416 and 525367.9.peg.718) or (525367.9.peg.718 and 525367.9.peg.719)

65. 13-methyl-3-oxo-tetra-decanoyl-ACPNADP+ oxidoreductase
   H+ + NADPH + 13-methyl-3-oxo-tetra-decanoyl-ACP ⇌ NADP+ + 13-methyl-3-hydroxy-tetra-decanoyl-ACP  (cytosol)
   Genes: 525367.9.peg.1046 or 525367.9.peg.1096 or 525367.9.peg.1439 or 525367.9.peg.2038 or 525367.9.peg.2120 or 525367.9.peg.492 or 525367.9.peg.803

66. 13-methyl-3-hydroxy-tetra-decanoyl-ACP hydro-lyase
   13-methyl-3-hydroxy-tetra-decanoyl-ACP → H2O + 13-methyl-trans-tetra-dec-2-enoyl-ACP  (cytosol)
   Genes: 525367.9.peg.2197

67. 13mtmrs2eACP[c][e]:nad[c]P+ oxidoreductase (A-specific)
   H+ + NADPH + 13-methyl-trans-tetra-dec-2-enoyl-ACP → NADP+ + 13-methyl-tetra-decanoyl-ACP  (cytosol)
   Genes: 525367.9.peg.2390

68. 13-methyl-tetra-decanoyl-ACPmalonyl-[acyl-carrier-protein] C-acyltransferase (decarboxylating)
   H+ + Malonyl-[acyl-carrier protein] + 13-methyl-tetra-decanoyl-ACP → acyl carrier protein + CO2 + 15-methyl-3-oxo-hexa-decanoyl-ACP  (cytosol)
   Genes: (525367.9.peg.1416 and 525367.9.peg.718) or (525367.9.peg.718 and 525367.9.peg.719)

69. 15-methyl-3-oxo-hexa-decanoyl-ACPNADP+ oxidoreductase
   H+ + NADPH + 15-methyl-3-oxo-hexa-decanoyl-ACP ⇌ NADP+ + 15-methyl-3-hydroxy-hexa-decanoyl-ACP  (cytosol)
   Genes: 525367.9.peg.1046 or 525367.9.peg.1096 or 525367.9.peg.1439 or 525367.9.peg.2038 or 525367.9.peg.2120 or 525367.9.peg.492 or 525367.9.peg.803

70. 15-methyl-3-hydroxy-hexa-decanoyl-ACP hydro-lyase
   15-methyl-3-hydroxy-hexa-decanoyl-ACP → H2O + 15-methyl-trans-hexa-dec-2-enoyl-ACP  (cytosol)
   Genes: 525367.9.peg.2197

71. 15mtpalm2eACP[c][e]:nad[c]P+ oxidoreductase (A-specific)
   H+ + NADPH + 15-methyl-trans-hexa-dec-2-enoyl-ACP → NADP+ + 15-methyl-hexa-decanoyl-ACP  (cytosol)
   Genes: 525367.9.peg.2390

72. 15-methyl-trans-hexa-dec-2-enoyl-ACPNAD+ oxidoreductase (A-specific)
   H+ + 15-methyl-trans-hexa-dec-2-enoyl-ACP + NADH → NAD+ + 15-methyl-hexa-decanoyl-ACP  (cytosol)
   Genes: 525367.9.peg.981

73. 13-methyl-trans-tetra-dec-2-enoyl-ACPNAD+ oxidoreductase (A-specific)
   H+ + 13-methyl-trans-tetra-dec-2-enoyl-ACP + NADH → 13-methyl-tetra-decanoyl-ACP + NAD+  (cytosol)
   Genes: 525367.9.peg.981

74. 11-methyl-trans-dodec-2-enoyl-ACPNAD+ oxidoreductase (A-specific)
   H+ + 11-methyl-trans-dodec-2-enoyl-ACP + NADH → 11-methyl-dodecanoyl-ACP + NAD+  (cytosol)
   Genes: 525367.9.peg.981

75. 9-methyl-trans-dec-2-enoyl-ACPNAD+ oxidoreductase (A-specific)
   H+ + 9-methyl-trans-dec-2-enoyl-ACP + NADH → 9-methyl-decanoyl-ACP + NAD+  (cytosol)
   Genes: 525367.9.peg.981

76. 7-methyl-trans-oct-2-enoyl-ACPNAD+ oxidoreductase (A-specific)
   H+ + 7-methyl-trans-oct-2-enoyl-ACP + NADH → 7-methyl-octanoyl-ACP + NAD+  (cytosol)
   Genes: 525367.9.peg.981

77. 5-methyl-trans-hex-2-enoyl-ACPNAD+ oxidoreductase (A-specific)
   H+ + 5-methyl-trans-hex-2-enoyl-ACP + NADH → 5-methyl-hexanoyl-ACP + NAD+  (cytosol)
   Genes: 525367.9.peg.981

78. 4-methyl-3-oxo-hexanoyl-ACPmalonyl-[acyl-carrier-protein] C-acyltransferase (decarboxylating)
   H+ + 2-methylbutanoyl-ACP,2-methylbutyryl-ACP + Malonyl-[acyl-carrier protein] → acyl carrier protein + CO2 + 4-methyl-3-oxo-hexanoyl-ACP  (cytosol)
   Genes: (525367.9.peg.1416 and 525367.9.peg.718) or (525367.9.peg.718 and 525367.9.peg.719)

79. 4-methyl-3-oxo-hexanoyl-ACPNADP+ oxidoreductase
   H+ + NADPH + 4-methyl-3-oxo-hexanoyl-ACP ⇌ NADP+ + 4-methyl-3-hydroxy-hexanoyl-ACP  (cytosol)
   Genes: 525367.9.peg.1046 or 525367.9.peg.1096 or 525367.9.peg.1439 or 525367.9.peg.2038 or 525367.9.peg.2120 or 525367.9.peg.492 or 525367.9.peg.803

80. 4-methyl-3-hydroxy-hexanoyl-ACP hydro-lyase
   4-methyl-3-hydroxy-hexanoyl-ACP → H2O + 4-methyl-trans-hex-2-enoyl-ACP  (cytosol)
   Genes: 525367.9.peg.2197

81. 4mthex2eACP[c][e]:nad[c]P+ oxidoreductase (A-specific)
   H+ + NADPH + 4-methyl-trans-hex-2-enoyl-ACP → NADP+ + 4-methyl-hexanoyl-ACP  (cytosol)
   Genes: 525367.9.peg.2390

82. 4-methyl-hexanoyl-ACPmalonyl-[acyl-carrier-protein] C-acyltransferase (decarboxylating)
   H+ + Malonyl-[acyl-carrier protein] + 4-methyl-hexanoyl-ACP → acyl carrier protein + CO2 + 6-methyl-3-oxo-octanoyl-ACP  (cytosol)
   Genes: (525367.9.peg.1416 and 525367.9.peg.718) or (525367.9.peg.718 and 525367.9.peg.719)

83. 6-methyl-3-oxo-octanoyl-ACPNADP+ oxidoreductase
   H+ + NADPH + 6-methyl-3-oxo-octanoyl-ACP ⇌ NADP+ + 6-methyl-3-hydroxy-octanoyl-ACP  (cytosol)
   Genes: 525367.9.peg.1046 or 525367.9.peg.1096 or 525367.9.peg.1439 or 525367.9.peg.2038 or 525367.9.peg.2120 or 525367.9.peg.492 or 525367.9.peg.803

84. 6-methyl-3-hydroxy-octanoyl-ACP hydro-lyase
   6-methyl-3-hydroxy-octanoyl-ACP → H2O + 6-methyl-trans-oct-2-enoyl-ACP  (cytosol)
   Genes: 525367.9.peg.2197

85. 6mtoct2eACP[c][e]:nad[c]P+ oxidoreductase (A-specific)
   H+ + NADPH + 6-methyl-trans-oct-2-enoyl-ACP → NADP+ + 6-methyl-octanoyl-ACP  (cytosol)
   Genes: 525367.9.peg.2390

86. 6-methyl-octanoyl-ACPmalonyl-[acyl-carrier-protein] C-acyltransferase (decarboxylating)
   H+ + Malonyl-[acyl-carrier protein] + 6-methyl-octanoyl-ACP → acyl carrier protein + CO2 + 8-methyl-3-oxo-decanoyl-ACP  (cytosol)
   Genes: (525367.9.peg.1416 and 525367.9.peg.718) or (525367.9.peg.718 and 525367.9.peg.719)

87. 8-methyl-3-oxo-decanoyl-ACPNADP+ oxidoreductase
   H+ + NADPH + 8-methyl-3-oxo-decanoyl-ACP ⇌ NADP+ + 8-methyl-3-hydroxy-decanoyl-ACP  (cytosol)
   Genes: 525367.9.peg.1046 or 525367.9.peg.1096 or 525367.9.peg.1439 or 525367.9.peg.2038 or 525367.9.peg.2120 or 525367.9.peg.492 or 525367.9.peg.803

88. 8-methyl-3-hydroxy-decanoyl-ACP hydro-lyase
   8-methyl-3-hydroxy-decanoyl-ACP → H2O + 8-methyl-trans-dec-2-enoyl-ACP  (cytosol)
   Genes: 525367.9.peg.2197

89. 8mtdec2eACP[c][e]:nad[c]P+ oxidoreductase (A-specific)
   H+ + NADPH + 8-methyl-trans-dec-2-enoyl-ACP → NADP+ + 8-methyl-decanoyl-ACP  (cytosol)
   Genes: 525367.9.peg.2390

90. 8-methyl-decanoyl-ACPmalonyl-[acyl-carrier-protein] C-acyltransferase (decarboxylating)
   H+ + Malonyl-[acyl-carrier protein] + 8-methyl-decanoyl-ACP → acyl carrier protein + CO2 + 10-methyl-3-oxo-dodecanoyl-ACP  (cytosol)
   Genes: (525367.9.peg.1416 and 525367.9.peg.718) or (525367.9.peg.718 and 525367.9.peg.719)

91. 10-methyl-3-oxo-dodecanoyl-ACPNADP+ oxidoreductase
   H+ + NADPH + 10-methyl-3-oxo-dodecanoyl-ACP ⇌ NADP+ + 10-methyl-3-hydroxy-dodecanoyl-ACP  (cytosol)
   Genes: 525367.9.peg.1046 or 525367.9.peg.1096 or 525367.9.peg.1439 or 525367.9.peg.2038 or 525367.9.peg.2120 or 525367.9.peg.492 or 525367.9.peg.803

92. 10-methyl-3-hydroxy-dodecanoyl-ACP hydro-lyase
   10-methyl-3-hydroxy-dodecanoyl-ACP → H2O + 10-methyl-trans-dodec-2-enoyl-ACP  (cytosol)
   Genes: 525367.9.peg.2197

93. 10mtddec2eACP[c][e]:nad[c]P+ oxidoreductase (A-specific)
   H+ + NADPH + 10-methyl-trans-dodec-2-enoyl-ACP → NADP+ + 10-methyl-dodecanoyl-ACP  (cytosol)
   Genes: 525367.9.peg.2390

94. 10-methyl-dodecanoyl-ACPmalonyl-[acyl-carrier-protein] C-acyltransferase (decarboxylating)
   H+ + Malonyl-[acyl-carrier protein] + 10-methyl-dodecanoyl-ACP → acyl carrier protein + CO2 + 12-methyl-3-oxo-tetra-decanoyl-ACP  (cytosol)
   Genes: (525367.9.peg.1416 and 525367.9.peg.718) or (525367.9.peg.718 and 525367.9.peg.719)

95. 12-methyl-3-oxo-tetra-decanoyl-ACPNADP+ oxidoreductase
   H+ + NADPH + 12-methyl-3-oxo-tetra-decanoyl-ACP ⇌ NADP+ + 12-methyl-3-hydroxy-tetra-decanoyl-ACP  (cytosol)
   Genes: 525367.9.peg.1046 or 525367.9.peg.1096 or 525367.9.peg.1439 or 525367.9.peg.2038 or 525367.9.peg.2120 or 525367.9.peg.492 or 525367.9.peg.803

96. 12-methyl-3-hydroxy-tetra-decanoyl-ACP hydro-lyase
   12-methyl-3-hydroxy-tetra-decanoyl-ACP → H2O + 12-methyl-trans-tetra-dec-2-enoyl-ACP  (cytosol)
   Genes: 525367.9.peg.2197

97. 12mtmrs2eACP[c][e]:nad[c]P+ oxidoreductase (A-specific)
   H+ + NADPH + 12-methyl-trans-tetra-dec-2-enoyl-ACP → NADP+ + 12-methyl-tetra-decanoyl-ACP  (cytosol)
   Genes: 525367.9.peg.2390

98. 12-methyl-tetra-decanoyl-ACPmalonyl-[acyl-carrier-protein] C-acyltransferase (decarboxylating)
   H+ + Malonyl-[acyl-carrier protein] + 12-methyl-tetra-decanoyl-ACP → acyl carrier protein + CO2 + 14-methyl-3-oxo-hexa-decanoyl-ACP  (cytosol)
   Genes: (525367.9.peg.1416 and 525367.9.peg.718) or (525367.9.peg.718 and 525367.9.peg.719)

99. 14-methyl-3-oxo-hexa-decanoyl-ACPNADP+ oxidoreductase
   H+ + NADPH + 14-methyl-3-oxo-hexa-decanoyl-ACP ⇌ NADP+ + 14-methyl-3-hydroxy-hexa-decanoyl-ACP  (cytosol)
   Genes: 525367.9.peg.1046 or 525367.9.peg.1096 or 525367.9.peg.1439 or 525367.9.peg.2038 or 525367.9.peg.2120 or 525367.9.peg.492 or 525367.9.peg.803

100. 14-methyl-3-hydroxy-hexa-decanoyl-ACP hydro-lyase
   14-methyl-3-hydroxy-hexa-decanoyl-ACP → H2O + 14-methyl-trans-hexa-dec-2-enoyl-ACP  (cytosol)
   Genes: 525367.9.peg.2197

101. 14mtpalm2eACP[c][e]:nad[c]P+ oxidoreductase (A-specific)
   H+ + NADPH + 14-methyl-trans-hexa-dec-2-enoyl-ACP → NADP+ + 14-methyl-hexa-decanoyl-ACP  (cytosol)
   Genes: 525367.9.peg.2390

102. 14-methyl-trans-hexa-dec-2-enoyl-ACPNAD+ oxidoreductase (A-specific)
   H+ + 14-methyl-trans-hexa-dec-2-enoyl-ACP + NADH → NAD+ + 14-methyl-hexa-decanoyl-ACP  (cytosol)
   Genes: 525367.9.peg.981

103. 12-methyl-trans-tetra-dec-2-enoyl-ACPNAD+ oxidoreductase (A-specific)
   H+ + 12-methyl-trans-tetra-dec-2-enoyl-ACP + NADH → 12-methyl-tetra-decanoyl-ACP + NAD+  (cytosol)
   Genes: 525367.9.peg.981

104. 10-methyl-trans-dodec-2-enoyl-ACPNAD+ oxidoreductase (A-specific)
   H+ + 10-methyl-trans-dodec-2-enoyl-ACP + NADH → 10-methyl-dodecanoyl-ACP + NAD+  (cytosol)
   Genes: 525367.9.peg.981

105. 8-methyl-trans-dec-2-enoyl-ACPNAD+ oxidoreductase (A-specific)
   H+ + 8-methyl-trans-dec-2-enoyl-ACP + NADH → 8-methyl-decanoyl-ACP + NAD+  (cytosol)
   Genes: 525367.9.peg.981

106. 6-methyl-trans-oct-2-enoyl-ACPNAD+ oxidoreductase (A-specific)
   H+ + 6-methyl-trans-oct-2-enoyl-ACP + NADH → 6-methyl-octanoyl-ACP + NAD+  (cytosol)
   Genes: 525367.9.peg.981

107. 4-methyl-trans-hex-2-enoyl-ACPNAD+ oxidoreductase (A-specific)
   H+ + 4-methyl-trans-hex-2-enoyl-ACP + NADH → 4-methyl-hexanoyl-ACP + NAD+  (cytosol)
   Genes: 525367.9.peg.981

108. beta-ketoacyl-ACP synthase, EC 2.3.1.-, 2.3.1.179, 2.3.1.180
   H+ + Malonyl-[acyl-carrier protein] + Acetyl-ACP → acyl carrier protein + CO2 + Acetoacetyl-ACP  (cytosol)
   Genes: (525367.9.peg.1416 and 525367.9.peg.718) or (525367.9.peg.718 and 525367.9.peg.719)

109. 3-oxoacyl-[acyl-carrier-protein] reductase (n-C4:0), EC 1.1.1.100
   H+ + NADPH + Acetoacetyl-ACP ⇌ NADP+ + (3R)-3-Hydroxyacyl-[acyl-carrier protein]  (cytosol)
   Genes: 525367.9.peg.1046 or 525367.9.peg.1096 or 525367.9.peg.1439 or 525367.9.peg.2038 or 525367.9.peg.2120 or 525367.9.peg.492 or 525367.9.peg.803

110. 3-hydroxyacyl-[acyl-carrier-protein] dehydratase (n-C4:0), EC 4.2.1.58
   (3R)-3-Hydroxyacyl-[acyl-carrier protein] → H2O + But-2-enoyl-[acyl-carrier protein]  (cytosol)
   Genes: 525367.9.peg.2197

111. enoyl-[acyl-carrier-protein] reductase (NADH) (n-C4:0), EC 2.3.1.-
   H+ + But-2-enoyl-[acyl-carrier protein] + NADH → Butyryl-ACP (n-C4:0ACP) + NAD+  (cytosol)
   Genes: 525367.9.peg.981

112. 3-oxoacyl-[acyl-carrier-protein] synthase (n-C6:0), EC 2.3.1.86
   H+ + Malonyl-[acyl-carrier protein] + Butyryl-ACP (n-C4:0ACP) → acyl carrier protein + CO2 + 3-Oxohexanoyl-[acyl-carrier protein]  (cytosol)
   Genes: (525367.9.peg.1416 and 525367.9.peg.718) or (525367.9.peg.718 and 525367.9.peg.719)

113. 3-oxoacyl-[acyl-carrier-protein] reductase (n-C6:0), EC 1.1.1.100, 2.3.1.-, 2.3.1.85
   H+ + NADPH + 3-Oxohexanoyl-[acyl-carrier protein] ⇌ NADP+ + (R)-3-Hydroxyhexanoyl-[acyl-carrier protein]  (cytosol)
   Genes: 525367.9.peg.1046 or 525367.9.peg.1096 or 525367.9.peg.1439 or 525367.9.peg.2038 or 525367.9.peg.2120 or 525367.9.peg.492 or 525367.9.peg.803

114. 3-hydroxyacyl-[acyl-carrier-protein] dehydratase (n-C6:0), EC 2.3.1.-, 2.3.1.85, 2.3.1.86
   (R)-3-Hydroxyhexanoyl-[acyl-carrier protein] → H2O + trans-Hex-2-enoyl-[acyl-carrier protein]  (cytosol)
   Genes: 525367.9.peg.2197

115. enoyl-[acyl-carrier-protein] reductase (NADH) (n-C6:0), EC 2.3.1.-
   H+ + trans-Hex-2-enoyl-[acyl-carrier protein] + NADH → Hexanoyl-ACP (n-C6:0ACP) + NAD+  (cytosol)
   Genes: 525367.9.peg.981

116. 3-oxoacyl-[acyl-carrier-protein] synthase (n-C8:0), EC 2.3.1.86
   H+ + Malonyl-[acyl-carrier protein] + Hexanoyl-ACP (n-C6:0ACP) → acyl carrier protein + CO2 + 3-Oxooctanoyl-[acyl-carrier protein]  (cytosol)
   Genes: (525367.9.peg.1416 and 525367.9.peg.718) or (525367.9.peg.718 and 525367.9.peg.719)

117. 3-oxoacyl-[acyl-carrier-protein] reductase (n-C8:0), EC 1.1.1.100, 2.3.1.-, 2.3.1.85
   H+ + NADPH + 3-Oxooctanoyl-[acyl-carrier protein] ⇌ NADP+ + (R)-3-Hydroxyoctanoyl-[acyl-carrier protein]  (cytosol)
   Genes: 525367.9.peg.1046 or 525367.9.peg.1096 or 525367.9.peg.1439 or 525367.9.peg.2038 or 525367.9.peg.2120 or 525367.9.peg.492 or 525367.9.peg.803

118. 3-hydroxyacyl-[acyl-carrier-protein] dehydratase (n-C8:0), EC 2.3.1.-, 2.3.1.85, 2.3.1.86
   (R)-3-Hydroxyoctanoyl-[acyl-carrier protein] → H2O + trans-Oct-2-enoyl-[acyl-carrier protein]  (cytosol)
   Genes: 525367.9.peg.2197

119. enoyl-[acyl-carrier-protein] reductase (NADH) (n-C8:0), EC 2.3.1.-
   H+ + trans-Oct-2-enoyl-[acyl-carrier protein] + NADH → Octanoyl-ACP (n-C8:0ACP) + NAD+  (cytosol)
   Genes: 525367.9.peg.981

120. 3-oxoacyl-[acyl-carrier-protein] synthase (n-C10:0), EC 2.3.1.86
   H+ + Malonyl-[acyl-carrier protein] + Octanoyl-ACP (n-C8:0ACP) → acyl carrier protein + CO2 + 3-Oxodecanoyl-[acyl-carrier protein]  (cytosol)
   Genes: (525367.9.peg.1416 and 525367.9.peg.718) or (525367.9.peg.718 and 525367.9.peg.719)

121. 3-oxoacyl-[acyl-carrier-protein] reductase (n-C10:0), EC 1.1.1.100, 2.3.1.-, 2.3.1.85
   H+ + NADPH + 3-Oxodecanoyl-[acyl-carrier protein] ⇌ NADP+ + (R)-3-Hydroxydecanoyl-[acyl-carrier protein]  (cytosol)
   Genes: 525367.9.peg.1046 or 525367.9.peg.1096 or 525367.9.peg.1439 or 525367.9.peg.2038 or 525367.9.peg.2120 or 525367.9.peg.492 or 525367.9.peg.803

122. 3-hydroxyacyl-[acyl-carrier-protein] dehydratase (n-C10:0), EC 2.3.1.-, 2.3.1.85, 2.3.1.86
   (R)-3-Hydroxydecanoyl-[acyl-carrier protein] → H2O + trans-Dec-2-enoyl-[acyl-carrier protein]  (cytosol)
   Genes: 525367.9.peg.2197

123. enoyl-[acyl-carrier-protein] reductase (NADH) (n-C10:0), EC 2.3.1.-
   H+ + trans-Dec-2-enoyl-[acyl-carrier protein] + NADH → Decanoyl-ACP (n-C10:0ACP) + NAD+  (cytosol)
   Genes: 525367.9.peg.981

124. 3-oxoacyl-[acyl-carrier-protein] synthase (n-C12:0), EC 2.3.1.86
   H+ + Malonyl-[acyl-carrier protein] + Decanoyl-ACP (n-C10:0ACP) → acyl carrier protein + CO2 + 3-Oxododecanoyl-[acyl-carrier protein]  (cytosol)
   Genes: (525367.9.peg.1416 and 525367.9.peg.718) or (525367.9.peg.718 and 525367.9.peg.719)

125. 3-oxoacyl-[acyl-carrier-protein] reductase (n-C12:0), EC 1.1.1.100, 2.3.1.-, 2.3.1.85
   H+ + NADPH + 3-Oxododecanoyl-[acyl-carrier protein] ⇌ NADP+ + (R)-3-Hydroxydodecanoyl-[acyl-carrier protein]  (cytosol)
   Genes: 525367.9.peg.1046 or 525367.9.peg.1096 or 525367.9.peg.1439 or 525367.9.peg.2038 or 525367.9.peg.2120 or 525367.9.peg.492 or 525367.9.peg.803

126. 3-hydroxyacyl-[acyl-carrier-protein] dehydratase (n-C12:0), EC 2.3.1.-, 2.3.1.85, 2.3.1.86
   (R)-3-Hydroxydodecanoyl-[acyl-carrier protein] → H2O + trans-Dodec-2-enoyl-[acyl-carrier protein]  (cytosol)
   Genes: 525367.9.peg.2197

127. enoyl-[acyl-carrier-protein] reductase (NADH) (n-C12:0), EC 2.3.1.-
   H+ + trans-Dodec-2-enoyl-[acyl-carrier protein] + NADH → Dodecanoyl-ACP (n-C12:0ACP) + NAD+  (cytosol)
   Genes: 525367.9.peg.981

128. enoyl-[acyl-carrier-protein] reductase (NADPH) (n-C12:0), EC 2.3.1.86
   H+ + NADPH + trans-Dodec-2-enoyl-[acyl-carrier protein] → NADP+ + Dodecanoyl-ACP (n-C12:0ACP)  (cytosol)
   Genes: 525367.9.peg.2390

129. enoyl-[acyl-carrier-protein] reductase (NADPH) (n-C10:0), EC 2.3.1.86
   H+ + NADPH + trans-Dec-2-enoyl-[acyl-carrier protein] → NADP+ + Decanoyl-ACP (n-C10:0ACP)  (cytosol)
   Genes: 525367.9.peg.2390

130. enoyl-[acyl-carrier-protein] reductase (NADPH) (n-C8:0), EC 2.3.1.86
   H+ + NADPH + trans-Oct-2-enoyl-[acyl-carrier protein] → NADP+ + Octanoyl-ACP (n-C8:0ACP)  (cytosol)
   Genes: 525367.9.peg.2390

131. enoyl-[acyl-carrier-protein] reductase (NADPH) (n-C6:0), EC 2.3.1.86
   H+ + NADPH + trans-Hex-2-enoyl-[acyl-carrier protein] → NADP+ + Hexanoyl-ACP (n-C6:0ACP)  (cytosol)
   Genes: 525367.9.peg.2390

132. enoyl-[acyl-carrier-protein] reductase (NADPH) (n-C4:0), EC 2.3.1.86
   H+ + NADPH + But-2-enoyl-[acyl-carrier protein] → NADP+ + Butyryl-ACP (n-C4:0ACP)  (cytosol)
   Genes: 525367.9.peg.2390

Genes: 525367.9.peg.2197, 525367.9.peg.1046, 525367.9.peg.1096, 525367.9.peg.1439, 525367.9.peg.2038, 525367.9.peg.2120, 525367.9.peg.492, 525367.9.peg.803, 525367.9.peg.1416, 525367.9.peg.718, 525367.9.peg.719, 525367.9.peg.981, 525367.9.peg.2390

Subsystem: Fatty acid synthesis